UDP-N-acetylmuramoyl-pentapeptide biosynthesis III (meso-diaminopimelate containing) in an organism or community that the file does not name
Subsystem of filtered-Reactions.tbl (DriesClose/Validation-PaRMMoSaHN), a genome-scale metabolic model of an organism or community that the file does not name. It holds 8 reactions and 7 genes.

1. Phosphoenolpyruvate:UDP-N-acetyl-D-glucosamine 1-carboxyvinyl-transferase (rxn00461_c0), EC 2.5.1.7
   Phosphoenolpyruvate + UDP-N-acetylglucosamine → Phosphate + UDP-N-acetylglucosamine enolpyruvate  (cytosol)
   Genes: KMAKEL_07950 or KMAKEL_12935

2. UDP-N-acetylmuramate:NADP+ oxidoreductase (rxn02284_c0), EC 1.3.1.98, 1.1.1.158
   H+ + NADH + UDP-N-acetylglucosamine enolpyruvate → NAD + UDP-MurNAc  (cytosol)
   Genes: KMAKEL_14550

3. UDP-N-acetylmuramate:L-alanine ligase (ADP-forming) (rxn02286_c0), EC 6.3.2.8
   ATP + L-Alanine + UDP-MurNAc → H+ + ADP + Phosphate + UDP-N-acetylmuramoyl-L-alanine  (cytosol)
   Genes: KMAKEL_06425

4. UDP-N-acetylmuramate:NADP+ oxidoreductase (rxn02285_c0), EC 1.3.1.98, 1.1.1.158
   H+ + NADPH + UDP-N-acetylglucosamine enolpyruvate → NADP + UDP-MurNAc  (cytosol)
   Genes: KMAKEL_14550

5. D-AlanineD-Alanine ligase (ADP-forming) (rxn00851_c0), EC 6.3.2.4
   ATP + 2 D-Alanine → H+ + ADP + Phosphate + Ala-Ala  (cytosol)
   Genes: KMAKEL_11515

6. UDP-N-acetylmuramoyl-L-alanyl-D-glutamyl-L-lysine:alanyl-D-alanine ligase (ADP-forming) (rxn03140_c0), EC 6.3.2.10
   ATP + Ala-Ala + UDP-N-acetylmuramoyl-L-alanyl-D-glutamyl-L-lysine → H+ + ADP + Phosphate + UDP-N-acetylmuramoyl-L-alanyl-D-glutamyl-L-lysyl-D-alanyl-D-alanine  (cytosol)
   Genes: KMAKEL_11520

7. UDP-N-acetylmuramoyl-L-alanyl-D-glutamyl-meso-2,6-diaminoheptanedioate:D-alanyl-D-alanine ligase(ADP-forming) (rxn03164_c0), EC 6.3.2.10
   ATP + Ala-Ala + UDP-N-acetylmuramoyl-L-alanyl-D-gamma-glutamyl-meso-2-6-diaminopimelate → H+ + ADP + Phosphate + UDP-N-acetylmuramoyl-L-alanyl-D-glutamyl-6-carboxy-L-lysyl-D-alanyl- D-alanine  (cytosol)
   Genes: KMAKEL_11520

8. UDP-N-acetylmuramoyl-L-alanyl-D-glutamate:(L)-meso-2,6-diaminoheptanedioate gamma-ligase (ADP-forming) (rxn02011_c0), EC 6.3.2.13
   ATP + meso-2,6-Diaminopimelate + UDP-N-acetylmuramoyl-L-alanyl-D-glutamate → H+ + ADP + Phosphate + UDP-N-acetylmuramoyl-L-alanyl-D-gamma-glutamyl-meso-2-6-diaminopimelate  (cytosol)
   Genes: KMAKEL_12770

Genes: KMAKEL_07950, KMAKEL_12935, KMAKEL_11515, KMAKEL_12770, KMAKEL_14550, KMAKEL_06425, KMAKEL_11520